Pathway: Fatty acid metabolism - Gottschalkiaceae bacterium SANA
KEGG pathway gbx01212
Organism: Gottschalkiaceae bacterium SANA (Prokaryotes > Bacteria > other Bacillota > unclassified Gottschalkiaceae)
Derived from the reference map by orthology, which does not show that the pathway is active here.
Only part of this genome's gene assignments is listed here.
Class: Pathway map

Fatty acid biosynthesis, elongation (module M00083, complete in this genome):
(1) Acetyl-[acyl-carrier protein] + Malonyl-[acyl-carrier protein] => Acetoacetyl-[acp]. Acetyl-[acyl-carrier protein] + Malonyl-[acyl-carrier protein] <=> Acetoacetyl-[acp] + CO2 + Acyl-carrier protein (R04355, EC 2.3.1.179). Catalysed by 3-oxoacyl-[acyl-carrier-protein] synthase II: fabF (SANA_22390).
(2) Acetoacetyl-[acp] => (3R)-3-Hydroxybutanoyl-[acyl-carrier protein]. (3R)-3-Hydroxybutanoyl-[acyl-carrier protein] + NADP+ <=> Acetoacetyl-[acp] + NADPH + H+ (R04533, EC 1.1.1.100). Catalysed by 3-oxoacyl-[acyl-carrier protein] reductase: SANA_21060, fabG_1 (SANA_22400), fabG_2 (SANA_28270).
(3) (3R)-3-Hydroxybutanoyl-[acyl-carrier protein] => But-2-enoyl-[acyl-carrier protein]. (3R)-3-Hydroxybutanoyl-[acyl-carrier protein] <=> But-2-enoyl-[acyl-carrier protein] + H2O (R04428, EC 4.2.1.59). Catalysed by 3-hydroxyacyl-[acyl-carrier-protein] dehydratase: fabZ (SANA_22380).
(4) But-2-enoyl-[acyl-carrier protein] => Butyryl-[acp]. Butyryl-[acp] + NAD+ <=> But-2-enoyl-[acyl-carrier protein] + NADH + H+ (R04429, EC 1.3.1.9). Catalysed by enoyl-[acyl-carrier protein] reductase II: fabK (SANA_22420).
(5) Butyryl-[acp] + Malonyl-[acyl-carrier protein] => 3-Oxohexanoyl-[acp]. Butyryl-[acp] + Malonyl-[acyl-carrier protein] <=> 3-Oxohexanoyl-[acp] + CO2 + Acyl-carrier protein (R04952, EC 2.3.1.179). Catalysed by 3-oxoacyl-[acyl-carrier-protein] synthase II: fabF.
(6) 3-Oxohexanoyl-[acp] => (3R)-3-Hydroxyhexanoyl-[acyl-carrier protein]. (3R)-3-Hydroxyhexanoyl-[acyl-carrier protein] + NADP+ <=> 3-Oxohexanoyl-[acp] + NADPH + H+ (R04953, EC 1.1.1.100). Catalysed by 3-oxoacyl-[acyl-carrier protein] reductase: SANA_21060, fabG_1, fabG_2.
(7) (3R)-3-Hydroxyhexanoyl-[acyl-carrier protein] => trans-Hex-2-enoyl-[acp]. (3R)-3-Hydroxyhexanoyl-[acyl-carrier protein] <=> trans-Hex-2-enoyl-[acp] + H2O (R04954, EC 4.2.1.59). Catalysed by 3-hydroxyacyl-[acyl-carrier-protein] dehydratase: fabZ.
(8) trans-Hex-2-enoyl-[acp] => Hexanoyl-[acp]. Hexanoyl-[acp] + NAD+ <=> trans-Hex-2-enoyl-[acp] + NADH + H+ (R04955, EC 1.3.1.9). Catalysed by enoyl-[acyl-carrier protein] reductase II: fabK.
(9) Hexanoyl-[acp] + Malonyl-[acyl-carrier protein] => 3-Oxooctanoyl-[acp]. Hexanoyl-[acp] + Malonyl-[acyl-carrier protein] <=> 3-Oxooctanoyl-[acp] + CO2 + Acyl-carrier protein (R04957, EC 2.3.1.179). Catalysed by 3-oxoacyl-[acyl-carrier-protein] synthase II: fabF.
(10) 3-Oxooctanoyl-[acp] => (3R)-3-Hydroxyoctanoyl-[acyl-carrier protein]. (3R)-3-Hydroxyoctanoyl-[acyl-carrier protein] + NADP+ <=> 3-Oxooctanoyl-[acp] + NADPH + H+ (R04536, EC 1.1.1.100). Catalysed by 3-oxoacyl-[acyl-carrier protein] reductase: SANA_21060, fabG_1, fabG_2.
(11) (3R)-3-Hydroxyoctanoyl-[acyl-carrier protein] => trans-Oct-2-enoyl-[acp]. (3R)-3-Hydroxyoctanoyl-[acyl-carrier protein] <=> trans-Oct-2-enoyl-[acp] + H2O (R04537, EC 4.2.1.59). Catalysed by 3-hydroxyacyl-[acyl-carrier-protein] dehydratase: fabZ.
(12) trans-Oct-2-enoyl-[acp] => Octanoyl-[acp]. Octanoyl-[acp] + NAD+ <=> trans-Oct-2-enoyl-[acp] + NADH + H+ (R04958, EC 1.3.1.9). Catalysed by enoyl-[acyl-carrier protein] reductase II: fabK.
(13) Octanoyl-[acp] + Malonyl-[acyl-carrier protein] => 3-Oxodecanoyl-[acp]. Octanoyl-[acp] + Malonyl-[acyl-carrier protein] <=> 3-Oxodecanoyl-[acp] + CO2 + Acyl-carrier protein (R04960, EC 2.3.1.179). Catalysed by 3-oxoacyl-[acyl-carrier-protein] synthase II: fabF.
(14) 3-Oxodecanoyl-[acp] => (3R)-3-Hydroxydecanoyl-[acyl-carrier protein]. (3R)-3-Hydroxydecanoyl-[acyl-carrier protein] + NADP+ <=> 3-Oxodecanoyl-[acp] + NADPH (R04534, EC 1.1.1.100). Catalysed by 3-oxoacyl-[acyl-carrier protein] reductase: SANA_21060, fabG_1, fabG_2.
(15) (3R)-3-Hydroxydecanoyl-[acyl-carrier protein] => trans-Dec-2-enoyl-[acp]. (3R)-3-Hydroxydecanoyl-[acyl-carrier protein] <=> trans-Dec-2-enoyl-[acp] + H2O (R04535, EC 4.2.1.59). Catalysed by 3-hydroxyacyl-[acyl-carrier-protein] dehydratase: fabZ.
(16) trans-Dec-2-enoyl-[acp] => Decanoyl-[acp]. Decanoyl-[acp] + NAD+ <=> trans-Dec-2-enoyl-[acp] + NADH + H+ (R04961, EC 1.3.1.9). Catalysed by enoyl-[acyl-carrier protein] reductase II: fabK.
(17) Decanoyl-[acp] + Malonyl-[acyl-carrier protein] => 3-Oxododecanoyl-[acp]. Decanoyl-[acp] + Malonyl-[acyl-carrier protein] <=> 3-Oxododecanoyl-[acp] + CO2 + Acyl-carrier protein (R04963, EC 2.3.1.179). Catalysed by 3-oxoacyl-[acyl-carrier-protein] synthase II: fabF.
(18) 3-Oxododecanoyl-[acp] => (3R)-3-Hydroxydodecanoyl-[acyl-carrier protein]. (3R)-3-Hydroxydodecanoyl-[acyl-carrier protein] + NADP+ <=> 3-Oxododecanoyl-[acp] + NADPH + H+ (R04964, EC 1.1.1.100). Catalysed by 3-oxoacyl-[acyl-carrier protein] reductase: SANA_21060, fabG_1, fabG_2.
(19) (3R)-3-Hydroxydodecanoyl-[acyl-carrier protein] => trans-Dodec-2-enoyl-[acp]. (3R)-3-Hydroxydodecanoyl-[acyl-carrier protein] <=> trans-Dodec-2-enoyl-[acp] + H2O (R04965, EC 4.2.1.59). Catalysed by 3-hydroxyacyl-[acyl-carrier-protein] dehydratase: fabZ.
(20) trans-Dodec-2-enoyl-[acp] => Dodecanoyl-[acyl-carrier protein]. Dodecanoyl-[acyl-carrier protein] + NAD+ <=> trans-Dodec-2-enoyl-[acp] + NADH + H+ (R04724, EC 1.3.1.9). Catalysed by enoyl-[acyl-carrier protein] reductase II: fabK.
(21) Dodecanoyl-[acyl-carrier protein] + Malonyl-[acyl-carrier protein] => 3-Oxotetradecanoyl-[acp]. Dodecanoyl-[acyl-carrier protein] + Malonyl-[acyl-carrier protein] <=> 3-Oxotetradecanoyl-[acp] + CO2 + Acyl-carrier protein (R04726, EC 2.3.1.179). Catalysed by 3-oxoacyl-[acyl-carrier-protein] synthase II: fabF.
(22) 3-Oxotetradecanoyl-[acp] => (3R)-3-Hydroxytetradecanoyl-[acyl-carrier protein]. (3R)-3-Hydroxytetradecanoyl-[acyl-carrier protein] + NADP+ <=> 3-Oxotetradecanoyl-[acp] + NADPH + H+ (R04566, EC 1.1.1.100). Catalysed by 3-oxoacyl-[acyl-carrier protein] reductase: SANA_21060, fabG_1, fabG_2.
(23) (3R)-3-Hydroxytetradecanoyl-[acyl-carrier protein] => trans-Tetradec-2-enoyl-[acp]. (3R)-3-Hydroxytetradecanoyl-[acyl-carrier protein] <=> trans-Tetradec-2-enoyl-[acp] + H2O (R04568, EC 4.2.1.59). Catalysed by 3-hydroxyacyl-[acyl-carrier-protein] dehydratase: fabZ.
(24) trans-Tetradec-2-enoyl-[acp] => Tetradecanoyl-[acp]. Tetradecanoyl-[acp] + NAD+ <=> trans-Tetradec-2-enoyl-[acp] + NADH + H+ (R04966, EC 1.3.1.9). Catalysed by enoyl-[acyl-carrier protein] reductase II: fabK.
(25) Tetradecanoyl-[acp] + Malonyl-[acyl-carrier protein] => 3-Oxohexadecanoyl-[acp]. Tetradecanoyl-[acp] + Malonyl-[acyl-carrier protein] <=> 3-Oxohexadecanoyl-[acp] + CO2 + Acyl-carrier protein (R04968, EC 2.3.1.179). Catalysed by 3-oxoacyl-[acyl-carrier-protein] synthase II: fabF.
(26) 3-Oxohexadecanoyl-[acp] => (3R)-3-Hydroxypalmitoyl-[acyl-carrier protein]. (3R)-3-Hydroxypalmitoyl-[acyl-carrier protein] + NADP+ <=> 3-Oxohexadecanoyl-[acp] + NADPH + H+ (R04543, EC 1.1.1.100). Catalysed by 3-oxoacyl-[acyl-carrier protein] reductase: SANA_21060, fabG_1, fabG_2.
(27) (3R)-3-Hydroxypalmitoyl-[acyl-carrier protein] => trans-Hexadec-2-enoyl-[acp]. (3R)-3-Hydroxypalmitoyl-[acyl-carrier protein] <=> trans-Hexadec-2-enoyl-[acp] + H2O (R04544, EC 4.2.1.59). Catalysed by 3-hydroxyacyl-[acyl-carrier-protein] dehydratase: fabZ.
(28) trans-Hexadec-2-enoyl-[acp] => Hexadecanoyl-[acp]. Hexadecanoyl-[acp] + NAD+ <=> trans-Hexadec-2-enoyl-[acp] + NADH + H+ (R04969, EC 1.3.1.9). Catalysed by enoyl-[acyl-carrier protein] reductase II: fabK.

Further reactions:
- Hexanoyl-CoA => trans-Hex-2-enoyl-CoA. Hexanoyl-CoA + FAD <=> trans-Hex-2-enoyl-CoA + FADH2 (R04751, EC 1.3.8.1). Catalysed by butyryl-CoA dehydrogenase: SANA_28300.
- 3-Oxohexanoyl-CoA <=> Butanoyl-CoA + Acetyl-CoA. Acetyl-CoA + Butanoyl-CoA <=> CoA + 3-Oxohexanoyl-CoA (R01177, EC 2.3.1.9). Catalysed by acetyl-CoA C-acetyltransferase: SANA_29710.
- Butanoyl-CoA <=> Crotonoyl-CoA. Butanoyl-CoA + FAD <=> FADH2 + Crotonoyl-CoA (R01175, EC 1.3.8.1). Catalysed by butyryl-CoA dehydrogenase: SANA_28300.
- Acetoacetyl-CoA <=> Acetyl-CoA. 2 Acetyl-CoA <=> CoA + Acetoacetyl-CoA (R00238, EC 2.3.1.9). Catalysed by acetyl-CoA C-acetyltransferase: SANA_29710.
- Acetyl-CoA => Malonyl-CoA. ATP + Acetyl-CoA + HCO3- <=> ADP + Orthophosphate + Malonyl-CoA (R00742, EC 6.4.1.2). Catalysed by acetyl-CoA carboxylase carboxyl transferase subunit beta: accD (SANA_22460); acetyl-CoA carboxylase biotin carboxyl carrier protein: accB (SANA_22480).
- Malonyl-CoA => Malonyl-[acyl-carrier protein]. Malonyl-CoA + Acyl-carrier protein <=> CoA + Malonyl-[acyl-carrier protein] (R01626, EC 2.3.1.39). Catalysed by [acyl-carrier-protein] S-malonyltransferase: fabD (SANA_22410).
- Hexadecanoyl-[acp] => 3-Oxostearoyl-[acp]. Hexadecanoyl-[acp] + Malonyl-[acyl-carrier protein] <=> 3-Oxostearoyl-[acp] + Acyl-carrier protein + CO2 (R07762, EC 2.3.1.179). Catalysed by 3-oxoacyl-[acyl-carrier-protein] synthase II: fabF.
- 3-Oxostearoyl-[acp] => (3R)-3-Hydroxyoctadecanoyl-[acyl-carrier protein]. 3-Oxostearoyl-[acp] + NADPH + H+ <=> (3R)-3-Hydroxyoctadecanoyl-[acyl-carrier protein] + NADP+ (R07763, EC 1.1.1.100). Catalysed by 3-oxoacyl-[acyl-carrier protein] reductase: SANA_21060, fabG_1, fabG_2.
- (3R)-3-Hydroxyoctadecanoyl-[acyl-carrier protein] => (2E)-Octadecenoyl-[acp]. (3R)-3-Hydroxyoctadecanoyl-[acyl-carrier protein] <=> (2E)-Octadecenoyl-[acp] + H2O (R07764, EC 2.3.1.-, 4.2.1.-). Catalysed by 3-hydroxyacyl-[acyl-carrier-protein] dehydratase: fabZ.
- (2E)-Octadecenoyl-[acp] => Octadecanoyl-[acyl-carrier protein]. (2E)-Octadecenoyl-[acp] + NADH + H+ <=> Octadecanoyl-[acyl-carrier protein] + NAD+ (R07765, EC 1.3.1.9). Catalysed by enoyl-[acyl-carrier protein] reductase II: fabK.

Modules complete in this genome:
- Fatty acid biosynthesis, elongation (M00083)
